Pathway: Metabolic pathways - Nocardia brasiliensis (part 5 of 11)
KEGG pathway nbr01100
Organism: Nocardia brasiliensis (Prokaryotes > Bacteria > Actinomycetota > Nocardia)
The steps and any description are KEGG's general ones. This genome's genes are matched to them by orthology.

Meromycolic acid biosynthesis, initiation and elongation FAS II (KasA and KasB) (module M00886, partly present)
5. Long-chain 3-oxoacyl-[acyl-carrier protein] => Long-chain (3R)-3-hydroxyacyl-[acyl-carrier protein]. Reaction R13259 (O3I_027550), as in step 5 of module M00885.
6. Long-chain (3R)-3-hydroxyacyl-[acyl-carrier protein] => Long-chain trans-2-enoyl-[acyl-carrier protein]. Reaction R13260 (O3I_014345, O3I_024025, O3I_038520), as in step 6 of module M00885.
7. Long-chain trans-2-enoyl-[acyl-carrier protein] => Long-chain acyl-[acyl-carrier protein]. Reaction R13261 (O3I_027545), as in step 7 of module M00885.
8. From the product of step 2: Very-long-chain acyl-[acyl-carrier protein] + Malonyl-[acyl-carrier protein] => Very-long-chain 3-oxoacyl-[acyl-carrier protein]. Reaction R13262 (O3I_001035, O3I_001530, O3I_010905, O3I_039885), as in step 8 of module M00885.
9. Very-long-chain 3-oxoacyl-[acyl-carrier protein] => Very-long-chain (3R)-3-hydroxyacyl-[acyl-carrier protein]. Reaction R13263 (O3I_027550), as in step 9 of module M00885.
10. Very-long-chain (3R)-3-hydroxyacyl-[acyl-carrier protein] => Very-long-chain trans-2-enoyl-[acyl-carrier protein]. Reaction R13264 (O3I_014345, O3I_024025, O3I_038520), as in step 10 of module M00885.
11. Very-long-chain trans-2-enoyl-[acyl-carrier protein] => Very-long-chain acyl-[acyl-carrier protein]. Reaction R13265 (O3I_027545), as in step 11 of module M00885.
12. From the product of step 2: Ultra-long-chain mono-unsaturated acyl-[acyl-carrier protein] + Malonyl-[acyl-carrier protein] <=> Ultra-long-chain mono-unsaturated 3-oxo-fatty acyl-[acyl-carrier protein]. Reaction R13266 (O3I_001035, O3I_001530, O3I_010905, O3I_039885), as in step 12 of module M00885.
13. Ultra-long-chain mono-unsaturated 3-oxo-fatty acyl-[acyl-carrier protein] <=> Ultra-long-chain mono-unsaturated (3R)-3-hydroxyacyl-[acyl-carrier protein]. Reaction R13267 (O3I_027550), as in step 13 of module M00885.
14. Ultra-long-chain mono-unsaturated (3R)-3-hydroxyacyl-[acyl-carrier protein] <=> Ultra-long-chain mono-unsaturated trans-2-enoyl-[acyl-carrier protein]. Reaction R13268 (O3I_014345, O3I_024025, O3I_038520), as in step 14 of module M00885.
15. Ultra-long-chain mono-unsaturated trans-2-enoyl-[acyl-carrier protein] <=> Ultra-long-chain mono-unsaturated acyl-[acyl-carrier protein]. Reaction R13269 (O3I_027545), as in step 15 of module M00885.
16. From the product of step 2: Ultra-long-chain di-unsaturated acyl-[acyl-carrier protein] + Malonyl-[acyl-carrier protein] <=> Ultra-long-chain di-unsaturated 3-oxo-fatty acyl-[acyl-carrier protein]. Reaction R13270. No gene is listed for this step.
17. Ultra-long-chain di-unsaturated 3-oxo-fatty acyl-[acyl-carrier protein] <=> Ultra-long-chain di-unsaturated (3R)-3-hydroxyacyl-[acyl-carrier protein]. Ultra-long-chain di-unsaturated (3R)-3-hydroxyacyl-[acyl-carrier protein] + NADP+ <=> Ultra-long-chain di-unsaturated 3-oxo-fatty acyl-[acyl-carrier protein] + NADPH + H+ (R13271, EC 1.1.1.-). Catalysed by meromycolic acid 3-oxoacyl-[acyl-carrier protein] reductase: O3I_027550.
18. Ultra-long-chain di-unsaturated (3R)-3-hydroxyacyl-[acyl-carrier protein] <=> Ultra-long-chain di-unsaturated trans-2-enoyl-[acyl-carrier protein]. Reaction R13272. No gene is listed for this step.
19. Ultra-long-chain di-unsaturated trans-2-enoyl-[acyl-carrier protein] <=> Ultra-long-chain di-unsaturated acyl-[acyl-carrier protein]. Ultra-long-chain di-unsaturated acyl-[acyl-carrier protein] + NAD+ <=> Ultra-long-chain di-unsaturated trans-2-enoyl-[acyl-carrier protein] + NADH + H+ (R13273, EC 1.3.1.118). Catalysed by meromycolic acid enoyl-[acyl-carrier protein] reductase: O3I_027545.

Reductive citrate cycle (Arnon-Buchanan cycle) (module M00173, partly present)
1. Acetyl-CoA <=> Pyruvate. Reaction R01196 (O3I_028530, O3I_028535), as in the alternative to steps 1-3 of module M00307.
2. Pyruvate <=> Phosphoenolpyruvate. ATP + Pyruvate + H2O <=> AMP + Phosphoenolpyruvate + Orthophosphate (R00199, EC 2.7.9.2). Catalysed by pyruvate, water dikinase: O3I_018080.
3. Phosphoenolpyruvate <=> Oxaloacetate. Orthophosphate + Oxaloacetate <=> H2O + Phosphoenolpyruvate + CO2 (R00345, EC 4.1.1.31). Catalysed by phosphoenolpyruvate carboxylase: O3I_013180.
* Alternative to steps 2-3: Pyruvate <=> Oxaloacetate. ATP + Pyruvate + HCO3- <=> ADP + Orthophosphate + Oxaloacetate (R00344, EC 6.4.1.1). Catalysed by pyruvate carboxylase: O3I_031555.
4. Oxaloacetate <=> (S)-Malate. Reaction R00342 (O3I_028540), as in step 10 of module M00009.
5. (S)-Malate <=> Fumarate. Reaction R01082 (fumC), as in step 9 of module M00009.
6. Fumarate <=> Succinate. Reaction R02164 (sdhA, sdhB, O3I_041740, O3I_005395, O3I_005390), as in step 8 of module M00009.
7. Succinate <=> Succinyl-CoA. Reaction R00405 (O3I_037670, sucC), as in step 7 of module M00009.
8. Succinyl-CoA <=> 2-Oxoglutarate. Reaction R01197 (O3I_028530, O3I_028535), as in the alternative to steps 4-5 of module M00009.
9. 2-Oxoglutarate <=> Isocitrate. Reaction R00267 (O3I_005215), as in step 3 of module M00009.
10. Isocitrate <=> cis-Aconitate. Reaction R01900 (O3I_027580), as in step 2 of module M00009.
11. cis-Aconitate <=> Citrate. Reaction R01325 (O3I_027580), as in step 2 of module M00009.
12. Citrate <=> (3S)-Citryl-CoA. Reaction R01322. No gene is listed for this step.
13. (3S)-Citryl-CoA <=> Oxaloacetate + Acetyl-CoA. Reaction R00354. No gene is listed for this step.

Cobalamin biosynthesis, aerobic, uroporphyrinogen III => precorrin 2 => cobyrinate a,c-diamide (module M00925, partly present)
1. Uroporphyrinogen III <=> Precorrin 2. Reaction R03194 (O3I_030625, O3I_038835), as in step 6 of module M00846.
2. Precorrin 2 <=> Precorrin 3A. S-Adenosyl-L-methionine + Precorrin 2 <=> S-Adenosyl-L-homocysteine + Precorrin 3A + H+ (R03948, EC 2.1.1.130). Catalysed by precorrin-2 C20-methyltransferase / precorrin-3B C17-methyltransferase: O3I_026675.
3. Precorrin 3A <=> Precorrin 3B. Precorrin 3A + Oxygen + NADH + H+ <=> Precorrin 3B + NAD+ + H2O (R05217, EC 1.14.13.83). Catalysed by precorrin-3B synthase: O3I_026630.
4. Precorrin 3B <=> Precorrin 4. S-Adenosyl-L-methionine + Precorrin 3B <=> S-Adenosyl-L-homocysteine + Precorrin 4 (R05180, EC 2.1.1.131). Catalysed by precorrin-2 C20-methyltransferase / precorrin-3B C17-methyltransferase: O3I_026675.
5. Precorrin 4 <=> Precorrin 5. S-Adenosyl-L-methionine + Precorrin 4 <=> S-Adenosyl-L-homocysteine + Precorrin 5 (R05181, EC 2.1.1.133). Catalysed by precorrin-4/cobalt-precorrin-4 C11-methyltransferase: O3I_037915.
6. Precorrin 5 <=> Precorrin 6X. Precorrin 6X + Acetate + S-Adenosyl-L-homocysteine <=> Precorrin 5 + S-Adenosyl-L-methionine + H2O (R05219, EC 2.1.1.152). Catalysed by precorrin-6A synthase: O3I_037795.
7. Precorrin 6X <=> Precorrin 6Y. Precorrin 6Y + NADP+ <=> Precorrin 6X + NADPH + H+ (R05150, EC 1.3.1.54). Catalysed by precorrin-6A/cobalt-precorrin-6A reductase: O3I_026690.
8. Precorrin 6Y <=> Precorrin 8X. 2 S-Adenosyl-L-methionine + Precorrin 6Y <=> 2 S-Adenosyl-L-homocysteine + Precorrin 8X + CO2 (R05149, EC 2.1.1.132). Catalysed by precorrin-6B C5,15-methyltransferase / cobalt-precorrin-6B C5,C15-methyltransferase: O3I_026700.
9. Precorrin 8X <=> Hydrogenobyrinate (R05177, EC 5.4.99.61). Catalysed by precorrin-8X/cobalt-precorrin-8 methylmutase: O3I_026670.
10. Hydrogenobyrinate <=> Hydrogenobyrinate a,c diamide. Hydrogenobyrinate + 2 L-Glutamine + 2 ATP + 2 H2O <=> Hydrogenobyrinate a,c diamide + 2 Orthophosphate + 2 L-Glutamate + 2 ADP (R05224, EC 6.3.5.9). Catalysed by cobyrinic acid a,c-diamide synthase: O3I_030680.
11. Hydrogenobyrinate a,c diamide <=> Cob(II)yrinate a,c diamide. Hydrogenobyrinate a,c diamide + Cobalt ion + ATP + H2O <=> Cob(II)yrinate a,c diamide + Orthophosphate + ADP + H+ (R05227, EC 6.6.1.2). Catalysed by cobaltochelatase CobN: cobN (O3I_026615).

Heme biosynthesis, plants and bacteria, glutamate => heme (module M00121, partly present)
1. L-Glutamate <=> L-Glutamyl-tRNA(Glu). tRNA(Glu) + L-Glutamate + ATP <=> L-Glutamyl-tRNA(Glu) + Diphosphate + AMP (R05578, EC 6.1.1.17). Catalysed by glutamyl-tRNA synthetase: O3I_001195, gltX (O3I_031725).
2. L-Glutamyl-tRNA(Glu) <=> (S)-4-Amino-5-oxopentanoate. Reaction R04109 (hemA), as in step 1 of module M00926.
3. (S)-4-Amino-5-oxopentanoate <=> 5-Aminolevulinate. Reaction R02272 (O3I_015015, O3I_016765, O3I_017680, O3I_019310, O3I_038780), as in step 2 of module M00926.
4. 5-Aminolevulinate <=> Porphobilinogen. Reaction R00036 (O3I_038815), as in step 3 of module M00926.
5. Porphobilinogen <=> Hydroxymethylbilane. Reaction R00084 (O3I_017610, hemC), as in step 4 of module M00926.
6. Hydroxymethylbilane <=> Uroporphyrinogen III. Reaction R03165 (O3I_034820, O3I_038835), as in step 5 of module M00926.
7. Uroporphyrinogen III <=> Coproporphyrinogen III. Reaction R03197 (hemE), as in step 6 of module M00926.
8. Coproporphyrinogen III <=> Protoporphyrinogen IX. Reaction R03220 or R06895. No gene is listed for this step.
9. Protoporphyrinogen IX <=> Protoporphyrin. Protoporphyrinogen IX + 3 Oxygen <=> Protoporphyrin + 3 Hydrogen peroxide (R03222, EC 1.3.3.4). Catalysed by protoporphyrinogen/coproporphyrinogen III oxidase: O3I_022420, O3I_026165, O3I_029320. Alternatively: Protoporphyrinogen IX + 3 Quinone <=> Protoporphyrin + 3 Hydroquinone (R09489, EC 1.3.5.3). Catalysed by menaquinone-dependent protoporphyrinogen oxidase: O3I_010705, O3I_018085.
10. Protoporphyrin <=> Heme. Protoporphyrin + Fe2+ <=> Heme + 2 H+ (R00310, EC 4.98.1.1). Catalysed by protoporphyrin/coproporphyrin ferrochelatase: hemH.

Leucine degradation, leucine => acetoacetate + acetyl-CoA (module M00036, partly present)
1. L-Leucine <=> 4-Methyl-2-oxopentanoate. L-Leucine + 2-Oxoglutarate <=> 4-Methyl-2-oxopentanoate + L-Glutamate (R01090, EC 2.6.1.42). Catalysed by branched-chain amino acid aminotransferase: O3I_011340.
2. 4-Methyl-2-oxopentanoate + Enzyme N6-(lipoyl)lysine => [Dihydrolipoyllysine-residue (2-methylpropanoyl)transferase] S-(3-methylbutanoyl)dihydrolipoyllysine. 4-Methyl-2-oxopentanoate + Thiamin diphosphate <=> 3-Methyl-1-hydroxybutyl-ThPP + CO2 (R07601, EC 1.2.4.4). Catalysed by 2-oxoisovalerate dehydrogenase E1 component subunit alpha: O3I_005975; 2-oxoisovalerate dehydrogenase E1 component subunit beta: O3I_005970; 2-oxoisovalerate dehydrogenase E1 component: O3I_027940. Then: 3-Methyl-1-hydroxybutyl-ThPP + Enzyme N6-(lipoyl)lysine <=> [Dihydrolipoyllysine-residue (2-methylpropanoyl)transferase] S-(3-methylbutanoyl)dihydrolipoyllysine + Thiamin diphosphate (R07602, EC 1.2.4.4). Catalysed by 2-oxoisovalerate dehydrogenase E1 component subunit alpha: O3I_005975; 2-oxoisovalerate dehydrogenase E1 component subunit beta: O3I_005970; 2-oxoisovalerate dehydrogenase E1 component: O3I_027940.
3. [Dihydrolipoyllysine-residue (2-methylpropanoyl)transferase] S-(3-methylbutanoyl)dihydrolipoyllysine <=> 3-Methylbutanoyl-CoA + Enzyme N6-(dihydrolipoyl)lysine. 3-Methylbutanoyl-CoA + Enzyme N6-(dihydrolipoyl)lysine <=> CoA + [Dihydrolipoyllysine-residue (2-methylpropanoyl)transferase] S-(3-methylbutanoyl)dihydrolipoyllysine (R04097, EC 2.3.1.168). Catalysed by 2-oxoisovalerate dehydrogenase E2 component (dihydrolipoyl transacylase): O3I_005965.
4. Enzyme N6-(dihydrolipoyl)lysine <=> Enzyme N6-(lipoyl)lysine. Reaction R07618 (O3I_019205, O3I_039495), as in step 6 of module M00009.
5. From the product of step 3: 3-Methylbutanoyl-CoA <=> 3-Methylcrotonyl-CoA. 3-Methylbutanoyl-CoA + FAD <=> 3-Methylcrotonyl-CoA + FADH2 (R04095, EC 1.3.8.7). Catalysed by acyl-CoA dehydrogenase: O3I_000075, O3I_002490, O3I_003930, O3I_015340, O3I_016640, O3I_017970, O3I_019270, O3I_019800, O3I_030570, O3I_034225, O3I_039735, O3I_039990.
6. 3-Methylcrotonyl-CoA <=> 3-Methylglutaconyl-CoA. ATP + 3-Methylcrotonyl-CoA + HCO3- <=> ADP + Orthophosphate + 3-Methylglutaconyl-CoA (R04138, EC 6.4.1.4). Catalysed by 3-methylcrotonyl-CoA carboxylase alpha subunit: O3I_037970; 3-methylcrotonyl-CoA carboxylase beta subunit: O3I_037965.
7. 3-Methylglutaconyl-CoA <=> (S)-3-Hydroxy-3-methylglutaryl-CoA. Reaction R02085. No gene is listed for this step.
8. (S)-3-Hydroxy-3-methylglutaryl-CoA <=> Acetoacetate. (S)-3-Hydroxy-3-methylglutaryl-CoA <=> Acetyl-CoA + Acetoacetate (R01360, EC 4.1.3.4). Catalysed by hydroxymethylglutaryl-CoA lyase: O3I_035370.

Menaquinone biosynthesis, chorismate (+ polyprenyl-PP) => menaquinol (module M00116, partly present)
1. Chorismate <=> Isochorismate (R01717, EC 5.4.4.2). Catalysed by isochorismate synthase: O3I_007975, O3I_040695.
2. Isochorismate <=> 2-Succinyl-5-enolpyruvyl-6-hydroxy-3-cyclohexene-1-carboxylate. Isochorismate + 2-Oxoglutarate <=> 2-Succinyl-5-enolpyruvyl-6-hydroxy-3-cyclohexene-1-carboxylate + CO2 (R08165, EC 2.2.1.9). Catalysed by 2-succinyl-5-enolpyruvyl-6-hydroxy-3-cyclohexene-1-carboxylate synthase: O3I_038635.
3. 2-Succinyl-5-enolpyruvyl-6-hydroxy-3-cyclohexene-1-carboxylate <=> (1R,6R)-6-Hydroxy-2-succinylcyclohexa-2,4-diene-1-carboxylate. Reaction R08166. No gene is listed for this step.
4. (1R,6R)-6-Hydroxy-2-succinylcyclohexa-2,4-diene-1-carboxylate <=> 2-Succinylbenzoate. 2-Succinylbenzoate + H2O <=> (1R,6R)-6-Hydroxy-2-succinylcyclohexa-2,4-diene-1-carboxylate (R04031, EC 4.2.1.113). Catalysed by o-succinylbenzoate synthase: O3I_041225.
5. 2-Succinylbenzoate <=> 2-Succinylbenzoyl-CoA. ATP + 2-Succinylbenzoate + CoA <=> AMP + Diphosphate + 2-Succinylbenzoyl-CoA (R04030, EC 6.2.1.26). Catalysed by o-succinylbenzoate---CoA ligase: O3I_038665.
6. 2-Succinylbenzoyl-CoA <=> 1,4-Dihydroxy-2-naphthoyl-CoA. 2-Succinylbenzoyl-CoA <=> 1,4-Dihydroxy-2-naphthoyl-CoA + H2O (R07263, EC 4.1.3.36). Catalysed by naphthoate synthase: O3I_038655.
7. 1,4-Dihydroxy-2-naphthoyl-CoA <=> 1,4-Dihydroxy-2-naphthoate. 1,4-Dihydroxy-2-naphthoyl-CoA + H2O <=> 1,4-Dihydroxy-2-naphthoate + CoA (R07262, EC 3.1.2.28). Catalysed by 1,4-dihydroxy-2-naphthoyl-CoA hydrolase: O3I_019620.
8. 1,4-Dihydroxy-2-naphthoate + all-trans-Polyprenyl diphosphate <=> Demethylmenaquinol. all-trans-Polyprenyl diphosphate + 1,4-Dihydroxy-2-naphthoate <=> Demethylmenaquinol + Diphosphate + CO2 (R10757, EC 2.5.1.74). Catalysed by 1,4-dihydroxy-2-naphthoate polyprenyltransferase: O3I_038690.
9. Demethylmenaquinol <=> Menaquinol. Demethylmenaquinol + S-Adenosyl-L-methionine <=> Menaquinol + S-Adenosyl-L-homocysteine (R09736, EC 2.1.1.163). Catalysed by demethylmenaquinone methyltransferase / 2-methoxy-6-polyprenyl-1,4-benzoquinol methylase: ubiE (O3I_038595).

NAD biosynthesis, tryptophan => quinolinate => NAD (module M00912, partly present)
1. L-Tryptophan <=> L-Formylkynurenine. L-Tryptophan + Oxygen <=> L-Formylkynurenine (R00678, EC 1.13.11.11). Catalysed by tryptophan 2,3-dioxygenase: O3I_014100, O3I_021175, O3I_022625.
2. L-Formylkynurenine <=> L-Kynurenine. L-Formylkynurenine + H2O <=> Formate + L-Kynurenine (R01959, EC 3.5.1.9). Catalysed by arylformamidase: O3I_021165.
3. L-Kynurenine <=> 3-Hydroxy-L-kynurenine. L-Kynurenine + Oxygen + NADPH + H+ <=> 3-Hydroxy-L-kynurenine + NADP+ + H2O (R01960, EC 1.14.13.9). Catalysed by kynurenine 3-monooxygenase: O3I_021150.
4. 3-Hydroxy-L-kynurenine <=> 3-Hydroxyanthranilate. 3-Hydroxy-L-kynurenine + H2O <=> 3-Hydroxyanthranilate + L-Alanine (R02668, EC 3.7.1.3). Catalysed by kynureninase: O3I_014095, O3I_021180, O3I_022630.
5. 3-Hydroxyanthranilate <=> 2-Amino-3-carboxymuconate semialdehyde. Reaction R02665. No gene is listed for this step.
6. 2-Amino-3-carboxymuconate semialdehyde <=> Quinolinate. Quinolinate + H2O <=> 2-Amino-3-carboxymuconate semialdehyde (R04293). Non-enzymatic.
7. Quinolinate <=> Nicotinate D-ribonucleotide. Reaction R03348 (O3I_012210), as in step 3 of module M00115.
8. Nicotinate D-ribonucleotide <=> Deamino-NAD+. Reaction R03005 (nadD), as in step 4 of module M00115.
9. Deamino-NAD+ <=> NAD+. Reaction R00189 (nadE), as in step 5 of module M00115. Alternatively: Reaction R00257 (nadE), as in step 5 of module M00115.

Photorespiration (module M00532, partly present)
1. D-Ribulose 1,5-bisphosphate <=> 2-Phosphoglycolate + 3-Phospho-D-glycerate. Reaction R03140. No gene is listed for this step.
2. 2-Phosphoglycolate <=> Glycolate. 2-Phosphoglycolate + H2O <=> Glycolate + Orthophosphate (R01334, EC 3.1.3.18). Catalysed by phosphoglycolate phosphatase: O3I_025995, O3I_030795.
3. Glycolate + Oxygen <=> Glyoxylate + Hydrogen peroxide (R00475, EC 1.1.3.15). Catalysed by glycolate dehydrogenase FAD-linked subunit: O3I_005895, O3I_023640.
4. Hydrogen peroxide => Oxygen. 2 Hydrogen peroxide <=> Oxygen + 2 H2O (R00009, EC 1.11.1.6). Catalysed by catalase: O3I_001640, O3I_021945, O3I_032795.
5. From the product of step 3: Glyoxylate + L-Glutamate <=> 2-Oxoglutarate + Glycine. Glycine + 2-Oxoglutarate <=> Glyoxylate + L-Glutamate (R00372, EC 2.6.1.44, 2.6.1.-). Catalysed by alanine-glyoxylate transaminase / serine-glyoxylate transaminase / serine-pyruvate transaminase: O3I_010440; 2-aminoadipate transaminase: O3I_005505, O3I_037435.
* Alternative to step 5: Glyoxylate <=> Glycine. L-Alanine + Glyoxylate <=> Pyruvate + Glycine (R00369, EC 2.6.1.44, 2.6.1.-). Catalysed by alanine-glyoxylate transaminase / serine-glyoxylate transaminase / serine-pyruvate transaminase: O3I_010440; 2-aminoadipate transaminase: O3I_005505, O3I_037435.
6. Glycine <=> L-Serine. 5,10-Methylenetetrahydrofolate + Glycine + H2O <=> Tetrahydrofolate + L-Serine (R00945, EC 2.1.2.1). Catalysed by glycine hydroxymethyltransferase: O3I_018435, glyA (O3I_036320).
7. L-Serine + Glyoxylate <=> Hydroxypyruvate + Glycine (R00588, EC 2.6.1.45). Catalysed by alanine-glyoxylate transaminase / serine-glyoxylate transaminase / serine-pyruvate transaminase: O3I_010440.
8. Hydroxypyruvate <=> D-Glycerate. Reaction R01388 or R01392. No gene is listed for this step.
9. D-Glycerate <=> 3-Phospho-D-glycerate. Reaction R01514. No gene is listed for this step.
10. From the product of step 7: Glycine <=> Ammonia. Reaction R01221 (O3I_017920, O3I_019205, O3I_039495, gcvT, O3I_017895), as in step 4 of module M00621.

PreQ1 biosynthesis, GTP => 7-Aminomethyl-7-deazaguanine (module M00988, partly present)
1. GTP <=> Formamidopyrimidine nucleoside triphosphate. Reaction R00428 (folE), as in step 1 of module M00126.
2. Formamidopyrimidine nucleoside triphosphate <=> 2,5-Diaminopyrimidine nucleoside triphosphate. Reaction R05046 (folE), as in step 2 of module M00126.
3. 2,5-Diaminopyrimidine nucleoside triphosphate <=> 2,5-Diamino-6-(5'-triphosphoryl-3',4'-trihydroxy-2'-oxopentyl)-amino-4-oxopyrimidine. Reaction R05048 (folE), as in step 3 of module M00126.
4. 2,5-Diamino-6-(5'-triphosphoryl-3',4'-trihydroxy-2'-oxopentyl)-amino-4-oxopyrimidine <=> 7,8-Dihydroneopterin 3'-triphosphate. Reaction R04639 (folE), as in step 4 of module M00126.
5. 7,8-Dihydroneopterin 3'-triphosphate <=> 6-Carboxy-5,6,7,8-tetrahydropterin. 7,8-Dihydroneopterin 3'-triphosphate + H2O <=> 6-Carboxy-5,6,7,8-tetrahydropterin + Acetaldehyde + Triphosphate (R09959, EC 4.1.2.50). Catalysed by 6-pyruvoyltetrahydropterin/6-carboxytetrahydropterin synthase: O3I_023505.
6. 6-Carboxy-5,6,7,8-tetrahydropterin <=> 7-Carboxy-7-carbaguanine. 6-Carboxy-5,6,7,8-tetrahydropterin <=> 7-Carboxy-7-carbaguanine + Ammonia (R10002, EC 4.3.99.3). Catalysed by 7-carboxy-7-deazaguanine synthase: O3I_023500.
7. 7-Carboxy-7-carbaguanine <=> 7-Cyano-7-carbaguanine. 2 ATP + Ammonia + 7-Carboxy-7-carbaguanine <=> 2 AMP + 2 Diphosphate + 7-Cyano-7-carbaguanine (R09978, EC 6.3.4.20). Catalysed by 7-cyano-7-deazaguanine synthase: O3I_023490.
8. 7-Cyano-7-carbaguanine <=> 7-Aminomethyl-7-carbaguanine. Reaction R07605. No gene is listed for this step.

Shikimate pathway, phosphoenolpyruvate + erythrose-4P => chorismate (module M00022, partly present)
1. Phosphoenolpyruvate + D-Erythrose 4-phosphate <=> 2-Dehydro-3-deoxy-D-arabino-heptonate 7-phosphate. Phosphoenolpyruvate + D-Erythrose 4-phosphate + H2O <=> 2-Dehydro-3-deoxy-D-arabino-heptonate 7-phosphate + Orthophosphate (R01826, EC 2.5.1.54). Catalysed by 3-deoxy-7-phosphoheptulonate synthase: O3I_003510, O3I_007900, O3I_011520, O3I_033225.
2. 2-Dehydro-3-deoxy-D-arabino-heptonate 7-phosphate <=> 3-Dehydroquinate. 2-Dehydro-3-deoxy-D-arabino-heptonate 7-phosphate <=> 3-Dehydroquinate + Orthophosphate (R03083, EC 4.2.3.4). Catalysed by 3-dehydroquinate synthase: aroB (O3I_028395); shikimate kinase / 3-dehydroquinate synthase: O3I_028390.
3. 3-Dehydroquinate <=> 3-Dehydroshikimate. 3-Dehydroquinate <=> 3-Dehydroshikimate + H2O (R03084, EC 4.2.1.10). Catalysed by 3-dehydroquinate dehydratase II: O3I_040900.
4. 3-Dehydroshikimate <=> Shikimate. Reaction R02413. No gene is listed for this step.
5. Shikimate <=> Shikimate 3-phosphate. ATP + Shikimate <=> ADP + Shikimate 3-phosphate (R02412, EC 2.7.1.71). Catalysed by shikimate kinase / 3-dehydroquinate synthase: O3I_028390.
6. Shikimate 3-phosphate <=> 5-O-(1-Carboxyvinyl)-3-phosphoshikimate. Phosphoenolpyruvate + Shikimate 3-phosphate <=> Orthophosphate + 5-O-(1-Carboxyvinyl)-3-phosphoshikimate (R03460, EC 2.5.1.19). Catalysed by 3-phosphoshikimate 1-carboxyvinyltransferase: O3I_034985.
7. 5-O-(1-Carboxyvinyl)-3-phosphoshikimate <=> Chorismate. 5-O-(1-Carboxyvinyl)-3-phosphoshikimate <=> Chorismate + Orthophosphate (R01714, EC 4.2.3.5). Catalysed by chorismate synthase: O3I_028385.

Riboflavin biosynthesis, plants and bacteria, GTP => riboflavin/FMN/FAD (module M00125, partly present)
1. GTP <=> 2,5-Diamino-6-(5-phospho-D-ribosylamino)pyrimidin-4(3H)-one. GTP + 4 H2O <=> Formate + 2,5-Diamino-6-(5-phospho-D-ribosylamino)pyrimidin-4(3H)-one + 2 Orthophosphate (R00425, EC 3.5.4.25). Catalysed by GTP cyclohydrolase II: O3I_021075, O3I_021080; 3,4-dihydroxy 2-butanone 4-phosphate synthase / GTP cyclohydrolase II: O3I_028110.
2. 2,5-Diamino-6-(5-phospho-D-ribosylamino)pyrimidin-4(3H)-one <=> 5-Amino-6-(5'-phosphoribosylamino)uracil. Reaction R03459. No gene is listed for this step.
3. 5-Amino-6-(5'-phosphoribosylamino)uracil <=> 5-Amino-6-(5'-phospho-D-ribitylamino)uracil. Reaction R03458. No gene is listed for this step.
4. 5-Amino-6-(5'-phospho-D-ribitylamino)uracil <=> 5-Amino-6-(1-D-ribitylamino)uracil. Reaction R07280. No gene is listed for this step.
5. New starting compound: D-Ribulose 5-phosphate <=> L-3,4-Dihydroxybutan-2-one 4-phosphate. D-Ribulose 5-phosphate <=> L-3,4-Dihydroxybutan-2-one 4-phosphate + Formate (R07281, EC 4.1.99.12). Catalysed by 3,4-dihydroxy 2-butanone 4-phosphate synthase / GTP cyclohydrolase II: O3I_028110.
6. 5-Amino-6-(1-D-ribitylamino)uracil + L-3,4-Dihydroxybutan-2-one 4-phosphate <=> 6,7-Dimethyl-8-(D-ribityl)lumazine. 5-Amino-6-(1-D-ribitylamino)uracil + L-3,4-Dihydroxybutan-2-one 4-phosphate <=> 6,7-Dimethyl-8-(D-ribityl)lumazine + 2 H2O + Orthophosphate (R04457, EC 2.5.1.78). Catalysed by 6,7-dimethyl-8-ribityllumazine synthase: O3I_011175, ribH (O3I_028105).
7. 6,7-Dimethyl-8-(D-ribityl)lumazine <=> Riboflavin. 2 6,7-Dimethyl-8-(D-ribityl)lumazine <=> Riboflavin + 5-Amino-6-(1-D-ribitylamino)uracil (R00066, EC 2.5.1.9). Catalysed by riboflavin synthase: O3I_028115.
8. Riboflavin <=> FMN. ATP + Riboflavin <=> ADP + FMN (R00549, EC 2.7.1.26). Catalysed by riboflavin kinase / FMN adenylyltransferase: O3I_030425.
9. FMN <=> FAD. ATP + FMN <=> Diphosphate + FAD (R00161, EC 2.7.7.2). Catalysed by riboflavin kinase / FMN adenylyltransferase: O3I_030425.

De novo pyrimidine biosynthesis, glutamine (+ PRPP) => UMP (module M00051, partly present)
1. L-Glutamine <=> Carbamoyl phosphate. Reaction R00575 (carB, O3I_028245), as in step 2 of module M00978.
2. Carbamoyl phosphate <=> N-Carbamoyl-L-aspartate. Carbamoyl phosphate + L-Aspartate <=> Orthophosphate + N-Carbamoyl-L-aspartate (R01397, EC 2.1.3.2). Catalysed by aspartate carbamoyltransferase catalytic subunit: pyrB (O3I_028260).
3. N-Carbamoyl-L-aspartate <=> (S)-Dihydroorotate. (S)-Dihydroorotate + H2O <=> N-Carbamoyl-L-aspartate (R01993, EC 3.5.2.3). Catalysed by dihydroorotase: pyrC (O3I_028255).
4. (S)-Dihydroorotate <=> Orotate. (S)-Dihydroorotate + Quinone <=> Orotate + Hydroquinone (R01868, EC 1.3.5.2). Catalysed by dihydroorotate dehydrogenase: O3I_021055.
5. Orotate + 5-Phospho-alpha-D-ribose 1-diphosphate <=> Orotidine 5'-phosphate. Orotidine 5'-phosphate + Diphosphate <=> Orotate + 5-Phospho-alpha-D-ribose 1-diphosphate (R01870, EC 2.4.2.10). Catalysed by orotate phosphoribosyltransferase: pyrE (O3I_040215).
6. Orotidine 5'-phosphate <=> UMP. Orotidine 5'-phosphate <=> UMP + CO2 (R00965, EC 4.1.1.23). Catalysed by orotidine-5'-phosphate decarboxylase: O3I_028235.

F420 biosynthesis, archaea (module M00378, partly present)
1. 5-Amino-6-(1-D-ribitylamino)uracil <=> 5-Amino-5-(4-hydroxybenzyl)-6-(D-ribitylimino)-5,6-dihydrouracil. 5-Amino-6-(1-D-ribitylamino)uracil + L-Tyrosine + S-Adenosyl-L-methionine <=> 5-Amino-5-(4-hydroxybenzyl)-6-(D-ribitylimino)-5,6-dihydrouracil + Iminoglycine + L-Methionine + 5'-Deoxyadenosine (R12161, EC 2.5.1.147). Catalysed by FO synthase: fbiC (O3I_035915).
2. 5-Amino-5-(4-hydroxybenzyl)-6-(D-ribitylimino)-5,6-dihydrouracil <=> 7,8-Didemethyl-8-hydroxy-5-deazariboflavin. 5-Amino-5-(4-hydroxybenzyl)-6-(D-ribitylimino)-5,6-dihydrouracil + S-Adenosyl-L-methionine <=> 7,8-Didemethyl-8-hydroxy-5-deazariboflavin + Ammonia + L-Methionine + 5'-Deoxyadenosine (R12162, EC 4.3.1.32). Catalysed by FO synthase: fbiC.
3. New starting compound: (2S)-2-Phospholactate <=> (2S)-Lactyl-2-diphospho-5'-guanosine. (2S)-2-Phospholactate + GTP <=> (2S)-Lactyl-2-diphospho-5'-guanosine + Diphosphate (R09397, EC 2.7.7.68). Catalysed by 2-phospho-L-lactate/phosphoenolpyruvate guanylyltransferase: O3I_031680.
4. (2S)-Lactyl-2-diphospho-5'-guanosine + 7,8-Didemethyl-8-hydroxy-5-deazariboflavin <=> Coenzyme F420-0. 7,8-Didemethyl-8-hydroxy-5-deazariboflavin + (2S)-Lactyl-2-diphospho-5'-guanosine <=> Coenzyme F420-0 + GMP (R09398, EC 2.7.8.28). Catalysed by LPPG:FO 2-phospho-L-lactate transferase: O3I_035160.
5. Coenzyme F420-0 <=> Coenzyme F420-1. Coenzyme F420-0 + GTP + L-Glutamate <=> Coenzyme F420-1 + GDP + Orthophosphate (R09399, EC 6.3.2.31). Catalysed by dehydro coenzyme F420 reductase / coenzyme F420-0:L-glutamate ligase / coenzyme F420-1:gamma-L-glutamate ligase: O3I_035155.
6. Coenzyme F420-1 <=> Coenzyme F420. Coenzyme F420-1 + GTP + L-Glutamate <=> Coenzyme F420 + GDP + Orthophosphate (R09400, EC 6.3.2.34). Catalysed by dehydro coenzyme F420 reductase / coenzyme F420-0:L-glutamate ligase / coenzyme F420-1:gamma-L-glutamate ligase: O3I_035155.

Pimeloyl-ACP biosynthesis, BioC-BioH pathway, malonyl-ACP => pimeloyl-ACP (module M00572, partly present)
1. Malonyl-[acyl-carrier protein] <=> Malonyl-[acp] methyl ester. Reaction R09543. No gene is listed for this step.
2. Malonyl-[acp] methyl ester <=> 3-Ketoglutaryl-[acp] methyl ester. Malonyl-[acp] methyl ester + Malonyl-[acyl-carrier protein] <=> 3-Ketoglutaryl-[acp] methyl ester + CO2 + Acyl-carrier protein (R10115, EC 2.3.1.179). Catalysed by 3-oxoacyl-[acyl-carrier-protein] synthase II: O3I_006165, O3I_010625, O3I_026195, O3I_026200, O3I_026210, O3I_026235.
3. 3-Ketoglutaryl-[acp] methyl ester <=> 3-Hydroxyglutaryl-[acp] methyl ester. 3-Ketoglutaryl-[acp] methyl ester + NADPH + H+ <=> 3-Hydroxyglutaryl-[acp] methyl ester + NADP+ (R10116, EC 1.1.1.100). Catalysed by 3-oxoacyl-[acyl-carrier protein] reductase: O3I_001715, O3I_002655, O3I_002785, O3I_007150, O3I_014140, O3I_015135, O3I_017860, O3I_019170, O3I_026000, O3I_026260, O3I_029595, O3I_030875, O3I_032655, O3I_033315, fabG.
4. 3-Hydroxyglutaryl-[acp] methyl ester <=> Enoylglutaryl-[acp] methyl ester. 3-Hydroxyglutaryl-[acp] methyl ester <=> Enoylglutaryl-[acp] methyl ester + H2O (R10117, EC 4.2.1.59). Catalysed by 3-hydroxyacyl-[acyl-carrier-protein] dehydratase: O3I_026205, O3I_026230.
5. Enoylglutaryl-[acp] methyl ester <=> Glutaryl-[acp] methyl ester. Reaction R10118. No gene is listed for this step.
6. Glutaryl-[acp] methyl ester <=> 3-Ketopimeloyl-[acp] methyl ester. Glutaryl-[acp] methyl ester + Malonyl-[acyl-carrier protein] <=> 3-Ketopimeloyl-[acp] methyl ester + CO2 + Acyl-carrier protein (R10119, EC 2.3.1.179). Catalysed by 3-oxoacyl-[acyl-carrier-protein] synthase II: O3I_006165, O3I_010625, O3I_026195, O3I_026200, O3I_026210, O3I_026235.
